One subsystem of AGORA2 Escherichia coli O157 H7 str LSU 61, a genome-scale metabolic model of Escherichia coli O157 H7 str LSU 61, version 2.01: 13 reactions and 13 genes.

1. N-Acetylneuraminate lyase, EC 4.1.3.3
   N-acetylneuraminate => N-acetyl-D-mannosamine + Pyruvate  (cytosol)
   Genes: ECOSU61_RS13865
   Rhea 23299; KEGG R01811; MetaNetX MNXR95296

2. N-Acetyl-D-Mannosamine Kinase, EC 2.7.1.60
   N-acetyl-D-mannosamine + ATP => N-acetyl-D-mannosamine 6-phosphate(2-) + ADP + H+  (cytosol)
   Genes: ECOSU61_RS13880
   Rhea 25256; KEGG R02705; MetaNetX MNXR95805

3. N-acetylmannosamine 6-phosphate epimerase, EC 5.1.3.9
   N-acetyl-D-mannosamine 6-phosphate(2-) <=> N-acetyl-D-glucosamine 6-phosphate(2-)  (cytosol)
   Genes: ECOSU61_RS13875
   MetaNetX MNXR81674

4. N-Acetylglucosamine-6-Phosphate Deacetylase, EC 3.5.1.25
   N-acetyl-D-glucosamine 6-phosphate(2-) + H2O => Acetate + D-Glucosamine 6-phosphate  (cytosol)
   Genes: ECOSU61_RS05055
   Rhea 22939; KEGG R02059; MetaNetX MNXR95528

5. Glucosamine-6-Phosphate Deaminase, EC 3.5.99.6
   D-Glucosamine 6-phosphate + H2O => D-Fructose 6-phosphate + Ammonium  (cytosol)
   Genes: ECOSU61_RS05050
   Rhea 12175; KEGG R00765; MetaNetX MNXR99905

6. Glutamine-Fructose-6-Phosphate Transaminase, EC 2.6.1.16
   D-Fructose 6-phosphate + L-glutamine => D-Glucosamine 6-phosphate + L-glutamate  (cytosol)
   Genes: 926032.3.2615.peg
   MetaNetX MNXR100107

7. UDP-N-acetyl-D-glucosamine 2-epimerase (Hydrolysis), EC 3.2.1.183, 5.1.3.14, 5.1.3.7
   H2O + UDP-N-acetyl-alpha-D-glucosamine(2-) <=> N-acetyl-D-mannosamine + H+ + UDP  (cytosol)
   Genes: ECOSU61_RS10840
   KEGG R00414; MetaNetX MNXR105025

8. UDP-N-Acetylglucosamine Diphosphorylase, EC 2.7.7.23
   N-Acetyl-D-glucosamine 1-phosphate + H+ + UTP => Diphosphate + UDP-N-acetyl-alpha-D-glucosamine(2-)  (cytosol)
   Genes: 926032.3.2616_5_4.peg
   MetaNetX MNXR105033

9. UDP-N-acetylglucosamine 2-epimerase, EC 5.1.3.14
   UDP-N-acetyl-alpha-D-glucosamine(2-) <=> UDP-N-acetyl-D-mannosamine  (cytosol)
   Genes: ECOSU61_RS10840
   MetaNetX MNXR55976

10. UDP-N-acetyl-D-mannosamine oxidoreductase, EC 1.1.1.336
   H2O + 2 NAD+ + UDP-N-acetyl-D-mannosamine => 3 H+ + 2 NADH + UDP-N-acetyl-D-mannosaminouronate  (cytosol)
   Genes: ECOSU61_RS10835
   MetaNetX MNXR55975

11. UDP-N-Acetylglucosamine 4-Epimerase, EC 5.1.3.7
   UDP-N-acetyl-alpha-D-glucosamine(2-) <=> UDP-N-acetyl-D-galactosamine(2-)  (cytosol)
   Genes: ECOSU61_RS04655 or (ECOSU61_RS19940 or ECOSU61_RS04655)
   MetaNetX MNXR55978

12. UDP-N-acetylglucosamine acyltransferase, EC 2.3.1.129
   (R)-3-Hydroxytetradecanoyl-[acyl-carrier protein] + UDP-N-acetyl-alpha-D-glucosamine(2-) <=> acyl carrier protein + UDP-3-O-(3-hydroxytetradecanoyl)-N-acetylglucosamine  (cytosol)
   Genes: ECOSU61_RS22670
   MetaNetX MNXR38095

13. UDP-N-acetylglucosamine 1-carboxyvinyltransferase (EC 2.5.1.7)
   Phosphoenolpyruvate + UDP-N-acetyl-alpha-D-glucosamine(2-) <=> phosphate + UDP-N-acetyl-3-O-(1-carboxyvinyl)-D-glucosamine  (cytosol)
   Genes: ECOSU61_RS14015
   MetaNetX MNXR55980

Subsystem: Aminosugar metabolism